Haem Degradation in Mus musculus
Subsystem of mitoMAP (james-os/Metabolic-pipeline), a genome-scale metabolic model of Mus musculus. It holds 3 reactions and 7 genes.

reaction | equation | compartment | EC | gene rule | PMID
HOXG: HOXG Heme + 3 NADPH + 3 Oxygen --> Globin + Biliverdin + CO + Fe2+ + 3 NADP + 3 H2O | 5 H + 3 NADPH + 3 Oxygen + Heme => Biliverdin + CO + Fe2 + 3 H2O + 3 NADP | cytosol | 1.14.99.3 | Hmox1 or Hmox2 or ENSG00000100292 or ENSG00000103415 | -
BILIRED: BILIRED Biliverdin + NADPH + H+ --> Bilirubin + NADP+ | Biliverdin + H + NADPH => Bilirubin + NADP | cytosol | 1.3.1.24 | Blvrb | -
BILIRED2_mitoMap: BILIRED2 mitoMap Biliverdin + NADH + H+ --> Bilirubin + NAD+ | Biliverdin + H + NADH => Bilirubin + NAD | cytosol | - | Blvra or ENSG00000106605 | -